One subsystem of Lactobacillus jensenii IM18-3 (Tjmoutinho/Lactobacillus), a genome-scale metabolic model of Lactobacillus jensenii: 7 reactions and 7 genes.
The model file names no subsystems; reactions are grouped by the subsystem or pathway that their identifiers have in BiGG, VMH, KEGG or MetaCyc, so a group may be only a fragment of its pathway.

1. D-xylose aldose-ketose-isomerase, EC 5.3.1.5
   Xylose <-> D-Lyxulose  (cytosol)
   Genes: 1434654_._3_._peg_._1135

2. UTP:alpha-D-glucose-1-phosphate uridylyltransferase, EC 2.7.7.9
   UTP + Glucose-1-phosphate <-> PPi + UDP-glucose  (cytosol)
   Genes: 1434654_._3_._peg_._952

3. rxn05122, EC 3.2.1.67
   H2O + Digalacturonate <-> 2 D-Galacturonate  (cytosol)
   Genes: 1434654_._3_._peg_._1522

4. L-ribulose-5-phosphate 3-epimerase, EC 5.-.-.-, 5.1.3.1, 5.1.3.22
   L-ribulose-5-phosphate <-> L-Xylulose 5-phosphate  (cytosol)
   Genes: 1434654_._3_._peg_._968

5. L-Arabitol:NADP+ 1-oxidoreductase, EC 1.1.1.21
   NADP + L-Lyxitol <-> NADPH + H+ + L-Arabinose  (cytosol)
   Genes: 1434654_._3_._peg_._854

6. L-Arabinose aldose-ketose-isomerase, EC 5.3.1.4
   L-Arabinose <-> L-Ribulose  (cytosol)
   Genes: 1434654_._3_._peg_._604

7. L-xylulose 1-phosphate glycolaldehyde-lyase (glycerone-phosphate-forming), EC 4.1.2.19
   L-Xylulose 1-phosphate <-> Glycerone-phosphate + Glycolaldehyde  (cytosol)
   Genes: 1434654_._3_._peg_._935

Genes: 1434654_._3_._peg_._604, 1434654_._3_._peg_._1135, 1434654_._3_._peg_._952, 1434654_._3_._peg_._1522, 1434654_._3_._peg_._968, 1434654_._3_._peg_._854, 1434654_._3_._peg_._935

Subsystem: Pentose and glucuronate interconversions